Exchange and demand reactions in Synechocystis sp. PCC 6803
Subsystem of Synechocystis sp. PCC 6803 (matthiaskoenig/cy3sbml), a genome-scale metabolic model of Synechocystis sp. PCC 6803. It holds 57 reactions.

Boundary reactions, extracellular, both ways: H2O; O2; D-Glucose; Nitrate; potassium; Sulfate; Phosphate; Molybdate; Fe3+; Fe2+; Sodium; Mn2+; magnesium; Cu2+; Zinc; Co2+; nickel; Calcium; H+.
Boundary reactions, extracellular, leaves the system: D-Fructose; L-Glutamate; Bicarbonate; CO2; L-Alanine; L-Arginine; Glycine; L-Glutamine; L-Histidine; L-Leucine; L-Lysine; L-Proline; L-Serine; Urea; Ammonium; Putrescine; Spermidine; Acetate; Cyanate; Pyruvate; Fumarate; Succinate; Citrate; H2; Carbon monoxide; 2-Oxoglutarate; L-Malate; 2-(beta-D-Glucosyl)-sn-glycerol; Sucrose.
Boundary reactions, extracellular, closed by default: Photon.
Boundary reactions, cytosol, both ways: Cyanophycin (multi-Larginyl-poli [L--aspartic acid]) polimer (n); Growing PHB granule; N1-(alpha-D-ribosyl)-5,6-dimethylbenzimidazole; DNA.
Boundary reactions, cytosol, leaves the system: PHB granule; Cyanophycin (multi-Larginyl-poli [L--aspartic acid]) polimer (n+2); DNA 5-methylcytosine; 5-Methylthio-5-deoxy-D-ribulose 1-phosphate.